L-leucine biosynthesis in an organism or community that the file does not name
Subsystem of DF (cumbof/muODE), a genome-scale metabolic model of an organism or community that the file does not name. It holds 11 reactions and 5 genes.

1. (2R,3S)-3-methylmalate:NAD+ oxidoreductase, EC 1.1.1.85
   NAD + D-erythro-3-Methylmalate => CO2 + NADH + 2-Oxobutyrate  (cytosol)
   Genes: CP102279_1_1709

2. L-Leucine:2-oxoglutarate aminotransferase, EC 2.6.1.42
   2-Oxoglutarate + L-Leucine <=> L-Glutamate + 4MOP  (cytosol)
   Genes: CP102279_1_1214

3. L-Valine:2-oxoglutarate aminotransferase, EC 2.6.1.42
   2-Oxoglutarate + L-Valine <=> L-Glutamate + 3-Methyl-2-oxobutanoate  (cytosol)
   Genes: CP102279_1_1214

4. L-Isoleucine:2-oxoglutarate aminotransferase, EC 2.6.1.42
   2-Oxoglutarate + L-Isoleucine <=> L-Glutamate + 3MOP  (cytosol)
   Genes: CP102279_1_1214

5. acetyl-CoA:3-methyl-2-oxobutanoate C-acetyltransferase (thioester-hydrolysing, carboxymethyl-forming), EC 2.3.3.13
   H2O + Acetyl-CoA + 3-Methyl-2-oxobutanoate => H+ + CoA + 2-Isopropylmalate  (cytosol)
   Genes: CP102279_1_1373

6. 2-Isopropylmalate hydro-lyase, EC 4.2.1.33
   2-Isopropylmalate <=> H2O + 2-Isopropylmaleate  (cytosol)
   Genes: CP102279_1_2070 and CP102279_1_2071

7. 3-Isopropylmalate hydro-lyase, EC 4.2.1.33
   3-Isopropylmalate <=> H2O + 2-Isopropylmaleate  (cytosol)
   Genes: CP102279_1_2070 and CP102279_1_2071

8. 3-isopropylmalate dehydratase, EC 4.2.1.33
   2-Isopropylmalate <=> 3-Isopropylmalate  (cytosol)
   Genes: CP102279_1_2070 and CP102279_1_2071

9. 3-Isopropylmalate:NAD+ oxidoreductase, EC 1.1.1.85
   NAD + 3-Isopropylmalate <=> H+ + NADH + 2-isopropyl-3-oxosuccinate  (cytosol)
   Genes: CP102279_1_1709

10. 2-Oxo-4-methyl-3-carboxypentanoate decarboxylation, EC 1.1.1.85
   H+ + 2-isopropyl-3-oxosuccinate => CO2 + 4MOP  (cytosol)

11. 3-isopropylmalate dehydrogenase, EC 1.1.1.85
   NAD + 3-Isopropylmalate => CO2 + NADH + 4MOP  (cytosol)
   Genes: CP102279_1_1709

Genes: CP102279_1_1709, CP102279_1_1214, CP102279_1_1373, CP102279_1_2070, CP102279_1_2071